Path2Models BMID000000142163: C5-Branched dibasic acid metabolism
Organism: Turneriella parva (strain ATCC BAA-1111 / DSM 21527 / NCTC 11395 / H)
6 reactions and 9 genes.
The model assigns no subsystems; reactions are grouped by the KEGG pathway of their KEGG reaction, so a group may be only a fragment of its pathway. Arrows are two-way because the pipeline did not curate directions.

- H2O + citraconate(2-) <=> D-erythro-3-methylmalate(2-) in the intracellular. R03898 (EC 4.2.1.35), encoded by Turpa_3138 or Turpa_3139.
- NADH(2-) + CO(2) + 2-oxobutanoate <=> D-erythro-3-methylmalate(2-) + NAD(+) in the intracellular. (2R,3S)-3-methylmalate:NAD+ oxidoreductase (EC 1.1.1.85, 1.1.1.n5), encoded by Turpa_1971.
- H2O + citraconate(2-) <=> D-citramalate(2-) in the intracellular. (R)-2-Methylmalate hydro-lyase (EC 4.2.1.35), encoded by Turpa_3138 or Turpa_3139.
- H(+) + 2 pyruvate <=> CO(2) + 2-acetyllactate in the intracellular. pyruvate:pyruvate acetaldehydetransferase (decarboxylating) (EC 2.2.1.6, 4.1.3.18), encoded by Turpa_0408 or Turpa_0677 or Turpa_3281.
- H2O + mesaconyl-C1-CoA <=> (2R,3S)-β-methylmalyl-CoA in the intracellular. R05076, encoded by Turpa_2138.
- CoA + itaconate(2-) + ATP <=> itaconyl-CoA(5-) + ADP + phosphate in the intracellular. Itaconate:CoA ligase (ADP-forming) (EC 6.2.1.5), encoded by Turpa_1371 or Turpa_1402.